Cardiolipin Biosynthesis CL(i-13:0/a-21:0/18:2(9Z,11Z)/i-14:0) (SMP0056242, PW057160)

Organism: Homo sapiens
Category: Disease

Reactions and transport
1. NADH + Dihydroxyacetone phosphate + Hydrogen Ion => NAD + Glycerol 3-phosphate; catalyst: Glycerol-3-phosphate dehydrogenase [NAD(+)], cytoplasmic (GPD1)
2. Isotridecanoyl-CoA + Glycerol 3-phosphate => Coenzyme A + LPA(i-13:0/0:0); catalyst: Glycerol-3-phosphate acyltransferase 1, mitochondrial (GPAM)
3. LPA(i-13:0/0:0) + Anteisoheneicosanoyl-CoA => Coenzyme A + PA(i-13:0/a-21:0); catalyst: 1-acyl-sn-glycerol-3-phosphate acyltransferase epsilon (AGPAT5)
4. Cytidine triphosphate + PA(i-13:0/a-21:0) => Pyrophosphate + CDP-DG(i-13:0/a-21:0); catalyst: Phosphatidate cytidylyltransferase 2 (CDS2); EC 2.7.7.41
5. CDP-DG(i-13:0/a-21:0) + Glycerol 3-phosphate => Cytidine monophosphate + PGP(i-13:0/a-21:0); catalyst: CDP-diacylglycerol--glycerol-3-phosphate 3-phosphatidyltransferase, mitochondrial (PGS1); EC 2.7.8.5
6. PGP(i-13:0/a-21:0) + Water => PG(i-13:0/a-21:0) + Phosphate; catalyst: Phosphatidylglycerophosphatase and protein-tyrosine phosphatase 1 (PTPMT1)
7. CDP-DG(18:2(9Z,11Z)/i-14:0) + PG(i-13:0/a-21:0) => Cytidine monophosphate + CL(i-13:0/a-21:0/18:2(9Z,11Z)/i-14:0); catalyst: Cardiolipin synthase (CRLS1)

Linked pathways
Glycolysis via Dihydroxyacetone phosphate

Proteins
Phosphatidate cytidylyltransferase 2 (CDS2, O95674); Cardiolipin synthase (CRLS1, Q9UJA2); CDP-diacylglycerol--glycerol-3-phosphate 3-phosphatidyltransferase, mitochondrial (PGS1, Q32NB8); Glycerol-3-phosphate acyltransferase 1, mitochondrial (GPAM, Q9HCL2); Glycerol-3-phosphate dehydrogenase [NAD(+)], cytoplasmic (GPD1, P21695); Phosphatidylglycerophosphatase and protein-tyrosine phosphatase 1 (PTPMT1, Q8WUK0); 1-acyl-sn-glycerol-3-phosphate acyltransferase epsilon (AGPAT5, Q9NUQ2)

Metabolites
Anteisoheneicosanoyl-CoA; CDP-DG(18:2(9Z,11Z)/i-14:0); CDP-DG(i-13:0/a-21:0); CL(i-13:0/a-21:0/18:2(9Z,11Z)/i-14:0); Coenzyme A; Cytidine monophosphate; Cytidine triphosphate; Dihydroxyacetone phosphate; Glycerol 3-phosphate; Hydrogen Ion; Isotridecanoyl-CoA; LPA(i-13:0/0:0); NAD; NADH; PA(i-13:0/a-21:0); PG(i-13:0/a-21:0); PGP(i-13:0/a-21:0); Phosphate; Pyrophosphate; Water

Summary
Cardiolipin (CL) is an important component of the inner mitochondrial membrane where it constitutes about 20% of the total lipid composition. It is essential for the optimal function of numerous enzymes that are involved in mitochondrial energy metabolism. (Wikipedia) Cardiolipin biosynthesis occurs mainly in the mitochondria, but there also exists an alternative synthesis route for CDP-diacylglycerol that takes place in the endoplasmic reticulum. This second route may supplement this pathway. All membrane-localized enzymes are coloured dark green in the image. First, dihydroxyacetone phosphate (or glycerone phosphate) from glycolysis is used by the cytosolic enzyme glycerol-3-phosphate dehydrogenase [NAD(+)] to synthesize sn-glycerol 3-phosphate. Second, the mitochondrial outer membrane enzyme glycerol-3-phosphate acyltransferase esterifies an acyl-group to the sn-1 position of sn-glycerol 3-phosphate to form 1-acyl-sn-glycerol 3-phosphate (lysophosphatidic acid or LPA). Third, the enzyme 1-acyl-sn-glycerol-3-phosphate acyltransferase converts LPA into phosphatidic acid (PA or 1,2-diacyl-sn-glycerol 3-phosphate) by esterifying an acyl-group to the sn-2 position of the glycerol backbone. PA is then transferred to the inner mitochondrial membrane to continue cardiolipin synthesis. Fourth, magnesium-dependent phosphatidate cytidylyltransferase catalyzes the conversion of PA into CDP-diacylglycerol. Fifth, CDP-diacylglycerol--glycerol-3-phosphate 3-phosphatidyltransferase synthesizes phosphatidylglycerophosphate (PGP). Sixth, phosphatidylglycerophosphatase and protein-tyrosine phosphatase dephosphorylates PGP to form phosphatidylglycerol (PG). Last, cardiolipin synthase catalyzes the synthesis of cardiolipin by transferring a phosphatidyl group from a second CDP-diacylglycerol to PG. It requires a divalent metal cation cofactor. Newly synthesized cardiolipins undergo remodeling, a process carried out by the enzyme tafazzin. A mutated tafazzin gene disrupts this post-synthetic remodeling and causes Barth syndrome (BTHS), an X-linked human disease (PMID: 16973164). BTHS patients seem to lack acyl specificity and consequently, many potential cardiolipin species can exist (PMID: 16226238).

References
PMID 16678169, PMID 21173190, PMID 22409430, PMID 18238778, PMID 16460752, PMID 24549054, PMID 7772607, PMID 14702039, PMID 17974005